Pyrimidine synthesis in Actinobacillus pleuropneumoniae serovar 1 str 4074
Subsystem of AGORA2 Actinobacillus pleuropneumoniae serovar 1 str 4074, a genome-scale metabolic model of Actinobacillus pleuropneumoniae serovar 1 str 4074, version 2.01. It holds 20 reactions and 17 genes.

reaction | equation | compartment | EC | gene rule | PMID
CTP Synthase (Glutamine) | ATP + L-glutamine + H2O + UTP -> ADP + CTP + L-glutamate + 2 H+ + phosphate | cytosol | 6.3.4.2 | 228399.5.158_19.peg | -
dihydoorotic acid dehydrogenase (quinone8) | (S)-dihydroorotate + Ubiquinone-8 -> Orotate + Ubiquinol-8 | cytosol | 1.3.5.2 | 228399.5.839_7.peg | -
Orotidine-5-phosphate pyrophosphate phosphoribosyltransferase | Orotate + 5-Phospho-alpha-D-ribose 1-diphosphate -> Orotidine 5-phosphate + Diphosphate | cytosol | 2.4.2.10 | 228399.5.345_13.peg | -
Orotidine-5-Phosphate Decarboxylase | H+ + Orotidine 5-phosphate -> CO2 + UMP | cytosol | 4.1.1.23 | 228399.5.801_14.peg | -
dihydroorotic acid (menaquinone-8) | (S)-dihydroorotate + Menaquinone 8 -> Menaquinol 8 + Orotate | cytosol | 1.3.5.2 | 228399.5.839_7.peg | -
Uridine Kinase (ATP:Uridine) | ATP + Uridine -> ADP + H+ + UMP | cytosol | 2.7.1.213, 2.7.1.48 | APPSER1_RS04390 or udk or (fucK or APPSER1_RS08950) | -
cytidine kinase (dCTP:Cytidine) | Cytidine + dCTP -> CMP + dCDP + H+ | cytosol | 2.7.1.48 | APPSER1_RS04390 or (fucK or APPSER1_RS08950) | -
cytidine kinase (dUTP:Cytidine) | Cytidine + dUTP -> CMP + dUDP + H+ | cytosol | 2.7.1.48 | APPSER1_RS04390 or (fucK or APPSER1_RS08950) | -
cytidine kinase (dATP:Cytidine) | Cytidine + dATP -> CMP + dADP + H+ | cytosol | 2.7.1.48 | APPSER1_RS04390 or (APPSER1_RS08950 or fucK) | -
cytidine kinase (dGTP:Cytidine) | Cytidine + dGTP -> CMP + dGDP + H+ | cytosol | 2.7.1.48 | APPSER1_RS04390 or (APPSER1_RS08950 or fucK) | -
cytidine kinase (dTTP:Cytidine) | Cytidine + dTTP -> CMP + dTDP + H+ | cytosol | 2.7.1.48 | APPSER1_RS04390 or (fucK or APPSER1_RS08950) | -
uridine kinase (GTP:Uridine) | GTP + Uridine -> GDP + H+ + UMP | cytosol | 2.7.1.48 | APPSER1_RS04390 or udk or (APPSER1_RS08950 or fucK) | -
uridine kinase (ITP:Uridine) | ITP(3-) + Uridine -> H+ + IDP(3-) + UMP | cytosol | 2.7.1.48 | APPSER1_RS04390 or udk or (APPSER1_RS08950 or fucK) | -
uridine kinase (UTP:Uridine) | Uridine + UTP -> H+ + UDP + UMP | cytosol | 2.7.1.48 | APPSER1_RS04390 or (APPSER1_RS08950 or fucK) | -
uridine kinase (dCTP:Uridine) | dCTP + Uridine -> dCDP + H+ + UMP | cytosol | 2.7.1.48 | APPSER1_RS04390 or (APPSER1_RS08950 or fucK) | -
uridine kinase (dUTP:Uridine) | dUTP + Uridine -> dUDP + H+ + UMP | cytosol | 2.7.1.48 | APPSER1_RS04390 or (APPSER1_RS08950 or fucK) | -
uridine kinase (dATP:Uridine) | dATP + Uridine -> dADP + H+ + UMP | cytosol | 2.7.1.48 | APPSER1_RS04390 or (APPSER1_RS08950 or fucK) | -
uridine kinase (dGTP:Uridine) | dGTP + Uridine -> dGDP + H+ + UMP | cytosol | 2.7.1.48 | APPSER1_RS04390 or (APPSER1_RS08950 or fucK) | -
uridine kinase (dTTP:Uridine) | dTTP + Uridine -> dTDP + H+ + UMP | cytosol | 2.7.1.48 | APPSER1_RS04390 or (APPSER1_RS08950 or fucK) | -
yUMP synthetase | alpha-D-Ribose 5-phosphate + uracil <-> H2O + Pseudouridine 5-phosphate | cytosol | 4.2.1.70 | (APPSER1_RS03405 and APPSER1_RS04735) or (APPSER1_RS09950 and APPSER1_RS00510 and APPSER1_RS01650 and APPSER1_RS06255 and (APPSER1_RS06050 or APPSER1_RS01210) and APPSER1_RS01885) | -

Genes: 228399.5.158_19.peg, 228399.5.839_7.peg, 228399.5.801_14.peg, 228399.5.345_13.peg, APPSER1_RS04390, udk, fucK, APPSER1_RS08950, APPSER1_RS03405, APPSER1_RS04735, APPSER1_RS09950, APPSER1_RS00510, APPSER1_RS01650, APPSER1_RS06255, APPSER1_RS06050, APPSER1_RS01210, APPSER1_RS01885